A KEGG organism pathway
Organism: Bacillus cereus Q1 (Prokaryotes > Bacteria > Bacilli > Bacillus)
Genes are placed on KEGG's reference pathway by orthology. The organism may not use every step.

[Reactions]
  Chloroacetic acid => Glycolate. Chloroacetic acid + H2O <=> Glycolate + Hydrochloric acid (R05287, EC 3.8.1.2). Catalysed by 2-haloacid dehalogenase: BCQ_3146, BCQ_5249.
  4-Chlorocatechol => 5-Chloro-2-hydroxymuconic semialdehyde. 4-Chlorocatechol + Oxygen <=> 5-Chloro-2-hydroxymuconic semialdehyde (R05406, EC 1.13.11.2). Catalysed by catechol 2,3-dioxygenase: BCQ_3320, BCQ_4144.

This pathway is Chlorocyclohexane and chlorobenzene degradation - Bacillus cereus Q1.
KEGG pathway bcq00361
Class: Metabolism > Xenobiotics biodegradation and metabolism
